# Streptomycin biosynthesis - Brachybacterium sp. NBEC-018
KEGG pathway brha00521
Organism: Brachybacterium sp. NBEC-018 (Prokaryotes > Bacteria > Actinomycetota > Brachybacterium)
The steps and any description are KEGG's general ones. This genome's genes are matched to them by orthology.
Only part of this genome's gene assignments is listed here.
Class: Metabolism > Biosynthesis of other secondary metabolites

Streptomycin is an aminocyclitol-aminoglycoside antibiotic produced by Streptomyces griseus. Streptomycin consists of aminocyclitol (streptidine), 6-deoxyhexose (streptose), and N-methyl-L-glucosamine moieties, which are formed by independent biosynthetic pathways. All of the moieties are derived from D-glucose. The streptidine moiety is synthesized via myo-inositol, which is then oxidized at C-1 and transaminated to give scyllo-inosamine. After phosphorylation, the compound is transamidinated by arginine. The same procedure is repeated at the C-3 position. The streptose moiety is made from D-glucose via a dTDP-glucose pathway. The exact biosynthetic route for the N-methyl-L-glucosamine moiety is unknown, though the biosynthetic gene cluster have been proposed.

Reactions:
* dTDP-glucose => dTDP-4-oxo-6-deoxy-D-glucose. dTDP-glucose <=> dTDP-4-oxo-6-deoxy-D-glucose + H2O (R06513, EC 4.2.1.46). Catalysed by dTDP-glucose 4,6-dehydratase: rfbB (NLU66_05555).
* D-Glucose 1-phosphate <=> D-Glucose 6-phosphate (R08639, EC 5.4.2.2). Catalysed by phosphoglucomutase: pgm (NLU66_16905).
* D-Glucose => D-Glucose 6-phosphate. ATP + D-Glucose <=> ADP + D-Glucose 6-phosphate (R00299, EC 2.7.1.2). Catalysed by glucokinase: NLU66_12880, NLU66_16065.

Modules complete in this genome:
* dTDP-L-Rha biosynthesis, Glc-1P => dTDP-L-Rha (M00793)
